One subsystem of P3_G6 (Mvgnu/glyclact), a genome-scale metabolic model of an organism or community that the file does not name: 10 reactions and 5 genes.
The model file names no subsystems; reactions are grouped by the subsystem or pathway that their identifiers have in BiGG, VMH, KEGG or MetaCyc, so a group may be only a fragment of its pathway.

1. 3-Methyl-2-oxopentanoate:lipoamide oxidoreductase(decarboxylating and acceptor-2-methylpropanoylating), EC 1.2.4.4
   (S)-3-Methyl-2-oxopentanoate + H+ + Lipoamide → S-(2-Methylbutanoyl)-dihydrolipoamide + CO2  (cytosol)
   Genes: ACHFPADA_01586 and ACHFPADA_02890
   MetaNetX MNXR94911

2. S-2-methylbutanoyl-CoA enzyme N6-dihydrolipoyllysine
   S-(2-Methylbutanoyl)-dihydrolipoamide + CoA ⇌ 2-Methylbutanoyl-CoA + Dihydrolipoamide  (cytosol)
   Genes: ACHFPADA_02892

3. 2-methylpropanoyl-CoA enzyme N6-dihydrolipoyllysine
   Dihydrolipoamide + Isobutyryl-CoA ⇌ S-(2-Methylpropanoyl)-dihydrolipoamide + CoA + H+  (cytosol)

4. BKDC
   S-(2-Methylpropanoyl)-dihydrolipoamide + CoA + H+ ⇌ Dihydrolipoamide + Isobutyryl-CoA  (cytosol)
   Genes: ACHFPADA_02892

5. BKDA2
   3-Methyl-2-oxobutanoate + Lipoamide → S-(2-Methylpropanoyl)-dihydrolipoamide + CO2  (cytosol)
   Genes: ACHFPADA_01586 and ACHFPADA_02890

6. Glycerophosphodiester phosphodiesterase (Glycerophosphocholine)
   Sn-Glycero-3-phosphocholine + H2O → Choline + Glycerol 3-phosphate + H+  (extracellular space)
   Genes: ACHFPADA_00482

7. Glycerophosphodiester phosphodiesterase (Glycerophosphoethanolamine)
   Glycerophosphoglycerol + H2O → Glycerol 3-phosphate + Glycerol + H+  (extracellular space)
   Genes: ACHFPADA_00482

8. Glycerophosphodiester phosphodiesterase (Glycerophosphoserine)
   Glycerophosphoserine + H2O → Glycerol 3-phosphate + H+ + L-Serine  (extracellular space)
   Genes: ACHFPADA_00482

9. Glycerophosphodiester phosphodiesterase (Glycerophosphoglycerol)
   Glycerophosphoglycerol [extracellular space] + H2O [cytosol] → Glycerol 3-phosphate [cytosol] + Glycerol [cytosol] + H+ [cytosol]
   Genes: ACHFPADA_00482

10. NAD diphosphatase, peroxisomal
   H2O + NAD+ ⇌ AMP + NMN + 2 H+  (cytosol)
   Genes: ACHFPADA_01632

Genes: ACHFPADA_01586, ACHFPADA_02890, ACHFPADA_02892, ACHFPADA_00482, ACHFPADA_01632

Subsystem: Lipid Metabolism